output_orthofinder_from_IAI1 (PaulineGHG/aucomana): biotin biosynthesis from 8-amino-7-oxononanoate I
Organism: an organism or community that the file does not name
4 reactions and 3 genes.

1. 7,8-diaminopelargonic acid synthase, PLP-dependent
   S-adenosyl-L-methionine + (8S)-8-amino-7-oxononanoate <=> S-adenosyl-4-methylsulfanyl-2-oxobutanoate + (7R,8S)-diaminononanoate  (cytosol)
   Genes: CP000802_1_0825

2. dethiobiotin synthetase
   (7R,8S)-diaminononanoate + CO2 + ATP => dethiobiotin + phosphate + ADP + 3 H+  (cytosol)
   Genes: CP000802_1_0829

3. biotin synthase
   S-adenosyl-L-methionine + a sulfurated + dethiobiotin + 2 a reduced [2Fe-2S] ferredoxin + H+ => an unsulfurated + 4,5-secobiotin + 5'-deoxyadenosine + L-methionine + 2 an oxidized [2Fe-2S] ferredoxin  (cytosol)
   Genes: CP000802_1_0826

4. biotin synthase
   S-adenosyl-L-methionine + 4,5-secobiotin => biotin + 5'-deoxyadenosine + L-methionine + H+  (cytosol)
   Genes: CP000802_1_0826